One subsystem of iCZ870_CGXII (zhangxinyuya/ecCZ870), a genome-scale metabolic model of an organism or community that the file does not name: 3 reactions and 3 genes.
The model file names no subsystems; reactions are grouped by the subsystem or pathway that their identifiers have in BiGG, VMH, KEGG or MetaCyc, so a group may be only a fragment of its pathway.

reaction | equation | compartment | EC | gene rule | PMID
Retinol:NAD+ oxidoreductase | NAD + Retinol <=> NADH + H+ + Retinal | cytosol | 1.1.1.1 | adhP or fudC | -
Palmitoyl-CoA:retinol O-acyltransferase | Palmitoyl-CoA + Retinol => CoA + Retinol palmitate | cytosol | 2.3.1.76 | pta | -
Palmitoyl-CoA:retinol O-acyltransferase | Palmitoyl-CoA + 11-cis-Retinol <=> CoA + 11-cis-Retinyl palmitate | cytosol | 2.3.1.76 | pta | -

Genes: adhP, fudC, pta

Subsystem: Retinol metabolism